Organism: Saccharomyces cerevisiae
Category: Metabolic

Summary
The biosynthesis of cardiolipin (CL) begins in the endoplasmic reticulum. Glycerone phosphate interacts with an NADPH resulting in the release of NADP and glycerol 3-phosphate. Glycerol 3-phosphate reacts with glycerol-3-phosphate O-acyltransferase resulting in the release of 1-acyl-sn-glycerol 3-phosphate (lysophosphatidic acid or LysoPA). The resulting compound reacts with an acyl-CoA via lysophosphatidate acyltransferase, resulting in the release of a phosphatidic acid (PA or 1,2-diacyl-sn-glycerol 3-phosphate). Phosphatidic acid is transported to the mitochondrial outer membrane. Once in, it gets transported into the mitochondrial inner membrane. The phosphatidic acid reacts with cytidine triphosphate through a phosphatidate cytidyltransferase resulting in the release of a CDP-diacylglycerol (CDP-DG). The resulting compound reacts with a glycerol 3-phosphate through a CDP-diacylglycerol-glycerol-3-phosphate 3-phosphatidyltransferase resulting in the release of cytidine monophosphate and phosphatidylglycerophosphate (PGP). PGP reacts with phosphatidylglycerophosphatase GEP4 resulting in the release of phosphatidylglycerol (PG). PG reacts with a CDP-DG through a cardiolipin synthase resulting in the release of CL and cytidine monophosphate. Cardiolipin remodelling begins with the removal of an acyl chain to form 1-monolysocardiolipin (1-MLCL) via the lipase Cld1p. This is followed by the enzyme Taz1p transferring an acyl chain from a phospholipid (e.g. phosphatidylcholine) to reform cardiolipin.

Steps
1. Hydrogen Ion + Glycerone phosphate + NADPH => NADP + Glycerol 3-phosphate
2. (2E)-Hexadecenoyl-CoA + Glycerol 3-phosphate => Coenzyme A + 1-palmitoylglycerol 3-phosphate; catalyst: Glycerol-3-phosphate O-acyltransferase (GPT2, SCT1)
3. Palmityl-CoA + 1-palmitoylglycerol 3-phosphate => Coenzyme A + PA(16:1(11Z)/16:1(9Z)); catalyst: oleoyl-CoA: lysophosphatidate acyltransferase (LOA1, ALE1, TGL4, SLC1, TGL5)
4. Transport: PA(16:1(11Z)/16:1(9Z)) [Endoplasmic Reticulum] => PA(16:1(11Z)/16:1(9Z)) [Mitochondrial Outer Membrane]; transporter: ERMES COMPLEX (MMM1, MDM12, MDM10, MDM34)
5. Transport: PA(16:1(11Z)/16:1(9Z)) [Mitochondrial Outer Membrane] => PA(16:1(11Z)/16:1(9Z)) [Inner Membrane]; transporter: Ups1/Mdm35p heterodimer (UPS1, MDM35)
6. Cytidine triphosphate + Hydrogen Ion + PA(16:1(11Z)/16:1(9Z)) => CDP-DG(16:1(11Z)/16:1(9Z)) + Pyrophosphate; catalyst: Phosphatidate cytidylyltransferase (CDS1, TAM41); EC 2.7.7.41
7. CDP-DG(16:1(11Z)/16:1(9Z)) + Glycerol 3-phosphate => Cytidine monophosphate + Hydrogen Ion + PGP(16:1(11Z)/16:1(9Z)); catalyst: CDP-diacylglycerol--glycerol-3-phosphate 3-phosphatidyltransferase (PGS1); EC 2.7.8.5
8. Water + PGP(16:1(11Z)/16:1(9Z)) => PG(16:1(11Z)/16:1(9Z)) + Phosphate; catalyst: Phosphatidylglycerophosphatase GEP4, mitochondrial (GEP4); EC 3.1.3.27
9. CDP-DG(18:1(11Z)/22:1(9Z)) + PG(16:1(11Z)/16:1(9Z)) => Cytidine monophosphate + Hydrogen Ion + CL(16:1(11Z)/16:1(9Z)/18:1(11Z)/22:1(9Z)); catalyst: Cardiolipin synthase (CMP-forming) (CRD1); EC 2.7.8.41
10. CL(16:1(11Z)/16:1(9Z)/18:1(11Z)/22:1(9Z)) => CL(16:1(11Z)/16:1(9Z)/18:1(11Z)/22:1(9Z)) (the change is not specified)
11. CL(16:1(11Z)/16:1(9Z)/18:1(11Z)/22:1(9Z)) => 1-MLCL(0:0/16:0/16:0/16:0); catalyst: lipase Cldp1 (CENPK1137D_3078)
12. 1-MLCL(0:0/16:0/16:0/16:0) => 2-MLCL(16:0/16:0/16:0/0:0)
13. 2-MLCL(16:0/16:0/16:0/0:0) => 2-MLCL(16:0/16:0/16:0/0:0) (the change is not specified)
14. 2-MLCL(16:0/16:0/16:0/0:0) => CL(16:1(11Z)/16:1(9Z)/18:1(11Z)/22:1(9Z)); catalyst: transacylase Taz1p (CENPK1137D_1833)

Proteins
Glycerol-3-phosphate O-acyltransferase 2 (GPT2, P36148); Glycerol-3-phosphate O-acyltransferase 1 (SCT1, P32784); acyl-CoA:lyso-phospholipid acyltransferase (ALE1, Q08548); Probable 1-acyl-sn-glycerol-3-phosphate acyltransferase (SLC1, P33333); Lipase 4 (TGL4, P36165); Lysophosphatidic acid:oleoyl-CoA acyltransferase 1 (LOA1, Q06508); Lipase 5 (TGL5, Q12043); CDP-diacylglycerol--glycerol-3-phosphate 3-phosphatidyltransferase (PGS1, P25578); Phosphatidate cytidylyltransferase, mitochondrial (TAM41, P53230); Phosphatidylglycerophosphatase GEP4, mitochondrial (GEP4, P38812); Protein UPS1, mitochondrial (UPS1, Q05776); Mitochondrial distribution and morphology protein 34 (MDM34, P53083); Phosphatidate cytidylyltransferase (CDS1, P38221); Mitochondrial distribution and morphology protein 35 (MDM35, O60200); Maintenance of mitochondrial morphology protein 1 (MMM1, P41800); Mitochondrial distribution and morphology protein 10 (MDM10, P18409); Mitochondrial distribution and morphology protein 12 (MDM12, Q92328); Cardiolipin synthase (CMP-forming) (CRD1, Q07560); lipase Cldp1 (CENPK1137D_3078, N1P9W4); transacylase Taz1p (CENPK1137D_1833, N1NWI7)

Metabolites
(2E)-Hexadecenoyl-CoA; 1-MLCL(0:0/16:0/16:0/16:0); 1-palmitoylglycerol 3-phosphate; 2-MLCL(16:0/16:0/16:0/0:0); CDP-DG(16:1(11Z)/16:1(9Z)); CDP-DG(18:1(11Z)/22:1(9Z)); CL(16:1(11Z)/16:1(9Z)/18:1(11Z)/22:1(9Z)); Coenzyme A; Cytidine monophosphate; Cytidine triphosphate; Glycerol 3-phosphate; Glycerone phosphate; Hydrogen Ion; NADP; NADPH; PA(16:1(11Z)/16:1(9Z)); PG(16:1(11Z)/16:1(9Z)); PGP(16:1(11Z)/16:1(9Z)); Palmityl-CoA; Phosphate; Pyrophosphate; Water

References
PMID 24184646

Pathway: Cardiolipin Biosynthesis CL(16:1(11Z)/16:1(9Z)/18:1(11Z)/22:1(9Z)) (SMP0011863, PW012721)